ecYeastGEM_Std (SysBioChalmers/workshops): Biosynthesis of amino acids (part 1 of 2)
Organism: Saccharomyces cerevisiae S288C
262 reactions and 121 genes.

1. 2-deoxy-D-arabino-heptulosonate 7-phosphate synthetase (arm) (arm_r_0020)
   D-erythrose 4-phosphate + H2O + phosphoenolpyruvate => pmet_r_0020  (mitochondrion)
   Genes: ARO3 [YDR035W] or ARO4 [YBR249C]

2. 2-deoxy-D-arabino-heptulosonate 7-phosphate synthetase (No1) (r_0020No1)
   pmet_r_0020 [mitochondrion] + 2.2769e-06 prot_P14843 [cytoplasm] => 7-phospho-2-dehydro-3-deoxy-D-arabino-heptonic acid [mitochondrion] + phosphate [mitochondrion]
   Genes: ARO3 [YDR035W]

3. 2-deoxy-D-arabino-heptulosonate 7-phosphate synthetase (No2) (r_0020No2)
   pmet_r_0020 [mitochondrion] + 2.2769e-06 prot_P32449 [cytoplasm] => 7-phospho-2-dehydro-3-deoxy-D-arabino-heptonic acid [mitochondrion] + phosphate [mitochondrion]
   Genes: ARO4 [YBR249C]

4. 2-methylcitrate synthase (No1) (r_0028No1)
   H2O [mitochondrion] + oxaloacetate [mitochondrion] + propionyl-CoA [mitochondrion] + 1.9659e-06 prot_P43635 [cytoplasm] => 2-methylcitrate [mitochondrion] + coenzyme A [mitochondrion] + H+ [mitochondrion]
   Genes: CIT3 [YPR001W]

5. 2-oxo-4-methyl-3-carboxypentanoate decarboxylation (No1) (r_0030No1)
   (2S)-2-isopropyl-3-oxosuccinate [mitochondrion] + H+ [mitochondrion] + 2.2474e-07 prot_P38891 [cytoplasm] => 4-methyl-2-oxopentanoate [mitochondrion] + carbon dioxide [mitochondrion]
   Genes: BAT1 [YHR208W]

6. leucine transaminase (reversible) (No1) (r_0700_REVNo1)
   4-methyl-2-oxopentanoate [mitochondrion] + L-glutamate [mitochondrion] + 2.584e-07 prot_P38891 [cytoplasm] => 2-oxoglutarate [mitochondrion] + L-leucine [mitochondrion]
   Genes: BAT1 [YHR208W]

7. isoleucine transaminase (No1) (r_0664No1)
   2-oxoglutarate [mitochondrion] + L-isoleucine [mitochondrion] + 2.584e-07 prot_P38891 [cytoplasm] => (S)-3-methyl-2-oxopentanoate [mitochondrion] + L-glutamate [mitochondrion]
   Genes: BAT1 [YHR208W]

8. isoleucine transaminase (reversible) (No1) (r_0664_REVNo1)
   (S)-3-methyl-2-oxopentanoate [mitochondrion] + L-glutamate [mitochondrion] + 2.584e-07 prot_P38891 [cytoplasm] => 2-oxoglutarate [mitochondrion] + L-isoleucine [mitochondrion]
   Genes: BAT1 [YHR208W]

9. L-alanine transaminase (No1) (r_0674No1)
   2-oxoglutarate [mitochondrion] + L-alanine [mitochondrion] + 4.5612e-05 prot_P52893 [cytoplasm] => L-glutamate [mitochondrion] + pyruvate [mitochondrion]
   Genes: ALT1 [YLR089C]

10. acteylornithine transaminase (No1) (r_0118No1)
   2-acetamido-5-oxopentanoate [mitochondrion] + L-glutamate [mitochondrion] + 0.00017921 prot_P18544 [cytoplasm] => 2-oxoglutarate [mitochondrion] + N(2)-acetyl-L-ornithine [mitochondrion]
   Genes: ARG8 [YOL140W]

11. L-erythro-4-hydroxyglutamate:2-oxoglutarate aminotransferase (No1) (r_0682No1)
   2-oxoglutarate [mitochondrion] + erythro-4-hydroxy-L-glutamic acid [mitochondrion] + 8.6266e-07 prot_Q01802 [cytoplasm] => 4-hydroxy-2-oxoglutarate [mitochondrion] + L-glutamate [mitochondrion]
   Genes: AAT1 [YKL106W]

12. aspartate transaminase (No1) (r_0217No1)
   L-glutamate [mitochondrion] + oxaloacetate [mitochondrion] + 4.8393e-07 prot_Q01802 [cytoplasm] => 2-oxoglutarate [mitochondrion] + L-aspartate [mitochondrion]
   Genes: AAT1 [YKL106W]

13. leucine transaminase (No1) (r_0700No1)
   2-oxoglutarate [mitochondrion] + L-leucine [mitochondrion] + 3.0933e-07 prot_P38891 [cytoplasm] => 4-methyl-2-oxopentanoate [mitochondrion] + L-glutamate [mitochondrion]
   Genes: BAT1 [YHR208W]

14. N-acteylglutamate synthase (arm) (arm_r_0761)
   acetyl-CoA + L-glutamate => pmet_r_0761  (mitochondrion)
   Genes: ARG2 [YJL071W] or ARG7 [YMR062C]

15. N-acteylglutamate synthase (No1) (r_0761No1)
   pmet_r_0761 [mitochondrion] + 0.0012626 prot_P40360 [cytoplasm] => coenzyme A [mitochondrion] + H+ [mitochondrion] + N-acetyl-L-glutamate [mitochondrion]
   Genes: ARG2 [YJL071W]

16. acetylglutamate kinase (No1) (r_0115No1)
   ATP [mitochondrion] + N-acetyl-L-glutamate [mitochondrion] + 3.6075e-05 prot_Q01217 [cytoplasm] => ADP [mitochondrion] + N-acetyl-L-gamma-glutamyl phosphate [mitochondrion]
   Genes: ARG56 [YER069W]

17. N-acetyl-g-glutamyl-phosphate reductase (No1) (r_0759No1)
   H+ [mitochondrion] + N-acetyl-L-gamma-glutamyl phosphate [mitochondrion] + NADPH [mitochondrion] + 3.6075e-05 prot_Q01217 [cytoplasm] => 2-acetamido-5-oxopentanoate [mitochondrion] + NADP(+) [mitochondrion] + phosphate [mitochondrion]
   Genes: ARG56 [YER069W]

18. isocitrate dehydrogenase (No1) (r_2131No1)
   isocitrate [mitochondrion] + NADP(+) [mitochondrion] + 9.9206e-06 prot_P21954 [cytoplasm] => 2-oxoglutarate [mitochondrion] + carbon dioxide [mitochondrion] + NADPH [mitochondrion]
   Genes: IDP1 [YDL066W]

19. valine transaminase, mitochondiral (No1) (r_1088No1)
   2-oxoglutarate [mitochondrion] + L-valine [mitochondrion] + 2.2474e-07 prot_P38891 [cytoplasm] => 3-methyl-2-oxobutanoate [mitochondrion] + L-glutamate [mitochondrion]
   Genes: BAT1 [YHR208W]

20. 2-isopropylmalate synthase (No1) (r_0025No1)
   3-methyl-2-oxobutanoate [mitochondrion] + acetyl-CoA [mitochondrion] + H2O [mitochondrion] + 2.0143e-05 prot_P06208 [cytoplasm] => 2-isopropylmalate [mitochondrion] + coenzyme A [mitochondrion] + H+ [mitochondrion]
   Genes: LEU4 [YNL104C]

21. valine transaminase, mitochondiral (reversible) (No1) (r_1088_REVNo1)
   3-methyl-2-oxobutanoate [mitochondrion] + L-glutamate [mitochondrion] + 2.584e-07 prot_P38891 [cytoplasm] => 2-oxoglutarate [mitochondrion] + L-valine [mitochondrion]
   Genes: BAT1 [YHR208W]

22. homocitrate synthase (No1) (r_1838No1)
   2-oxoglutarate [mitochondrion] + acetyl-CoA [mitochondrion] + H2O [mitochondrion] + 0.00045021 prot_Q12122 [cytoplasm] => coenzyme A [mitochondrion] + H+ [mitochondrion] + homocitrate [mitochondrion]
   Genes: LYS21 [YDL131W]

23. 2-methylcitrate dehydratase (No1) (r_0027No1)
   homocitrate [mitochondrion] + 0.00011111 prot_P49367 [cytoplasm] => but-1-ene-1,2,4-tricarboxylic acid [mitochondrion] + H2O [mitochondrion]
   Genes: LYS4 [YDR234W]

24. homoacontinate hydratase (arm) (arm_r_0542)
   but-1-ene-1,2,4-tricarboxylic acid + H2O => pmet_r_0542  (mitochondrion)
   Genes: ACO2 [YJL200C] or LYS4 [YDR234W]

25. homoacontinate hydratase (No1) (r_0542No1)
   pmet_r_0542 [mitochondrion] + 0.00037037 prot_P39533 [cytoplasm] => homoisocitrate [mitochondrion]
   Genes: ACO2 [YJL200C]

26. homoisocitrate dehydrogenase (No1) (r_0545No1)
   homoisocitrate [mitochondrion] + NAD [mitochondrion] + 1.634e-05 prot_P40495 [cytoplasm] => 2-oxoadipic acid [mitochondrion] + carbon dioxide [mitochondrion] + H+ [mitochondrion] + NADH [mitochondrion]
   Genes: LYS12 [YIL094C]

27. homoacontinate hydratase (reversible) (arm) (arm_r_0542_REV)
   homoisocitrate => pmet_r_0542_REV  (mitochondrion)
   Genes: ACO2 [YJL200C] or LYS4 [YDR234W]

28. homoacontinate hydratase (reversible) (No1) (r_0542_REVNo1)
   2.9551e-10 prot_P39533 [cytoplasm] + pmet_r_0542_REV [mitochondrion] => but-1-ene-1,2,4-tricarboxylic acid [mitochondrion] + H2O [mitochondrion]
   Genes: ACO2 [YJL200C]

29. 2-methylcitrate dehydratase (reversible) (No1) (r_0027_REVNo1)
   but-1-ene-1,2,4-tricarboxylic acid [mitochondrion] + H2O [mitochondrion] + 0.00011111 prot_P49367 [cytoplasm] => homocitrate [mitochondrion]
   Genes: LYS4 [YDR234W]

30. homoacontinate hydratase (reversible) (No2) (r_0542_REVNo2)
   0.00011111 prot_P49367 [cytoplasm] + pmet_r_0542_REV [mitochondrion] => but-1-ene-1,2,4-tricarboxylic acid [mitochondrion] + H2O [mitochondrion]
   Genes: LYS4 [YDR234W]

31. homoacontinate hydratase (No2) (r_0542No2)
   0.00011111 prot_P49367 [cytoplasm] + pmet_r_0542 [mitochondrion] => homoisocitrate [mitochondrion]
   Genes: LYS4 [YDR234W]

32. ornithine transacetylase (No1) (r_0818No1)
   L-glutamate [mitochondrion] + N(2)-acetyl-L-ornithine [mitochondrion] + 1.58329e-05 prot_Q04728 [cytoplasm] => N-acetyl-L-glutamate [mitochondrion] + ornithine [mitochondrion]
   Genes: ARG7 [YMR062C]

33. N-acteylglutamate synthase (reversible) (arm) (arm_r_0761_REV)
   coenzyme A + H+ + N-acetyl-L-glutamate => pmet_r_0761_REV  (mitochondrion)
   Genes: ARG2 [YJL071W] or ARG7 [YMR062C]

34. N-acteylglutamate synthase (reversible) (No1) (r_0761_REVNo1)
   0.00035613 prot_P40360 [cytoplasm] + pmet_r_0761_REV [mitochondrion] => acetyl-CoA [mitochondrion] + L-glutamate [mitochondrion]
   Genes: ARG2 [YJL071W]

35. citrate synthase (arm) (arm_r_0300)
   acetyl-CoA + H2O + oxaloacetate => pmet_r_0300  (mitochondrion)
   Genes: CIT1 [YNR001C] or CIT3 [YPR001W]

36. citrate synthase (No1) (r_0300No1)
   pmet_r_0300 [mitochondrion] + 1.9659e-06 prot_P00890 [cytoplasm] => citrate [mitochondrion] + coenzyme A [mitochondrion] + H+ [mitochondrion]
   Genes: CIT1 [YNR001C]

37. citrate to cis-aconitate(3-) (No1) (r_0302No1)
   citrate [mitochondrion] + 1.9384e-06 prot_P19414 [cytoplasm] => cis-aconitate [mitochondrion] + H2O [mitochondrion]
   Genes: ACO1 [YLR304C]

38. cis-aconitate(3-) to isocitrate (No1) (r_0280No1)
   cis-aconitate [mitochondrion] + H2O [mitochondrion] + 1.9384e-06 prot_P19414 [cytoplasm] => isocitrate [mitochondrion]
   Genes: ACO1 [YLR304C]

39. isocitrate dehydrogenase (NAD+) (No1) (r_0658No1)
   isocitrate [mitochondrion] + NAD [mitochondrion] + 9.2593e-06 prot_P28241 [cytoplasm] + 9.2593e-06 prot_P28834 [cytoplasm] => 2-oxoglutarate [mitochondrion] + carbon dioxide [mitochondrion] + NADH [mitochondrion]
   Genes: IDH1 [YNL037C] and IDH2 [YOR136W]

40. cis-aconitate(3-) to isocitrate (reversible) (No1) (r_0280_REVNo1)
   isocitrate [mitochondrion] + 1.9384e-06 prot_P19414 [cytoplasm] => cis-aconitate [mitochondrion] + H2O [mitochondrion]
   Genes: ACO1 [YLR304C]

41. citrate to cis-aconitate(3-) (reversible) (No1) (r_0302_REVNo1)
   cis-aconitate [mitochondrion] + H2O [mitochondrion] + 1.9384e-06 prot_P19414 [cytoplasm] => citrate [mitochondrion]
   Genes: ACO1 [YLR304C]

42. citrate synthase (No2) (r_0300No2)
   1.9659e-06 prot_P43635 [cytoplasm] + pmet_r_0300 [mitochondrion] => citrate [mitochondrion] + coenzyme A [mitochondrion] + H+ [mitochondrion]
   Genes: CIT3 [YPR001W]

43. L-alanine transaminase (reversible) (No1) (r_0674_REVNo1)
   L-glutamate [mitochondrion] + pyruvate [mitochondrion] + 3.215e-05 prot_P52893 [cytoplasm] => 2-oxoglutarate [mitochondrion] + L-alanine [mitochondrion]
   Genes: ALT1 [YLR089C]

44. N-acteylglutamate synthase (reversible) (No2) (r_0761_REVNo2)
   1.3291e-05 prot_Q04728 [cytoplasm] + pmet_r_0761_REV [mitochondrion] => acetyl-CoA [mitochondrion] + L-glutamate [mitochondrion]
   Genes: ARG7 [YMR062C]

45. N-acteylglutamate synthase (No2) (r_0761No2)
   pmet_r_0761 [mitochondrion] + 0.0012626 prot_Q04728 [cytoplasm] => coenzyme A [mitochondrion] + H+ [mitochondrion] + N-acetyl-L-glutamate [mitochondrion]
   Genes: ARG7 [YMR062C]

46. 2-aceto-2-hydroxybutanoate synthase (arm) (arm_r_0016)
   2-oxobutanoate + H+ + pyruvate => pmet_r_0016  (mitochondrion)
   Genes: (ILV6 [YCL009C] and ILV2 [YMR108W]) or ILV2 [YMR108W]

47. 2-aceto-2-hydroxybutanoate synthase (No1) (r_0016No1)
   pmet_r_0016 [mitochondrion] + 1.7253e-05 prot_P07342 [cytoplasm] + 1.7253e-05 prot_P25605 [cytoplasm] => (S)-2-acetyl-2-hydroxybutanoate [mitochondrion] + carbon dioxide [mitochondrion]
   Genes: ILV6 [YCL009C] and ILV2 [YMR108W]

48. ketol-acid reductoisomerase (2-aceto-2-hydroxybutanoate) (No1) (r_0669No1)
   (S)-2-acetyl-2-hydroxybutanoate [mitochondrion] + H+ [mitochondrion] + NADPH [mitochondrion] + 0.00028345 prot_P06168 [cytoplasm] => (2R,3R)-2,3-dihydroxy-3-methylpentanoate [mitochondrion] + NADP(+) [mitochondrion]
   Genes: ILV5 [YLR355C]

49. dihydroxy-acid dehydratase (2,3-dihydroxy-3-methylpentanoate) (No1) (r_0353No1)
   (2R,3R)-2,3-dihydroxy-3-methylpentanoate [mitochondrion] + 1.1111e-05 prot_P39522 [cytoplasm] => (S)-3-methyl-2-oxopentanoate [mitochondrion] + H2O [mitochondrion]
   Genes: ILV3 [YJR016C]

50. 2-aceto-2-hydroxybutanoate synthase (No2) (r_0016No2)
   pmet_r_0016 [mitochondrion] + 1.7253e-05 prot_P07342 [cytoplasm] => (S)-2-acetyl-2-hydroxybutanoate [mitochondrion] + carbon dioxide [mitochondrion]
   Genes: ILV2 [YMR108W]

51. acetolactate synthase (arm) (arm_r_0097)
   H+ + 2 pyruvate => pmet_r_0097  (mitochondrion)
   Genes: (ILV6 [YCL009C] and ILV2 [YMR108W]) or ILV2 [YMR108W]

52. acetolactate synthase (No1) (r_0097No1)
   3.4507e-05 prot_P07342 [cytoplasm] + 3.4507e-05 prot_P25605 [cytoplasm] + pmet_r_0097 [mitochondrion] => 2-acetyllactic acid [mitochondrion] + carbon dioxide [mitochondrion]
   Genes: ILV6 [YCL009C] and ILV2 [YMR108W]

53. acetohydroxy acid isomeroreductase (No1) (r_0096No1)
   2-acetyllactic acid [mitochondrion] + H+ [mitochondrion] + NADPH [mitochondrion] + 1.51791e-05 prot_P06168 [cytoplasm] => (R)-2,3-dihydroxy-3-methylbutanoate [mitochondrion] + NADP(+) [mitochondrion]
   Genes: ILV5 [YLR355C]

54. dihydroxy-acid dehydratase (2,3-dihydroxy-3-methylbutanoate) (No1) (r_0352No1)
   (R)-2,3-dihydroxy-3-methylbutanoate [mitochondrion] + 1.1111e-05 prot_P39522 [cytoplasm] => 3-methyl-2-oxobutanoate [mitochondrion] + H2O [mitochondrion]
   Genes: ILV3 [YJR016C]

55. acetolactate synthase (No2) (r_0097No2)
   3.4507e-05 prot_P07342 [cytoplasm] + pmet_r_0097 [mitochondrion] => 2-acetyllactic acid [mitochondrion] + carbon dioxide [mitochondrion]
   Genes: ILV2 [YMR108W]

56. 4-hydroxy-L-threonine synthase (No1) (r_0069No1)
   4-(phosphonooxy)-L-threonine + H2O + 7.9365e-05 prot_P16120 => 4-hydroxy-L-threonine + phosphate  (cytoplasm)
   Genes: THR4 [YCR053W]

57. cysteine synthase (No1) (r_0312No1)
   hydrogen sulfide + O-acetyl-L-serine + 1.1973e-06 prot_P06106 => acetate + H+ + L-cysteine  (cytoplasm)
   Genes: MET17 [YLR303W]

58. cystathionine gamma-synthase (No1) (r_0311No1)
   L-cysteine + O-acetyl-L-homoserine + 2.2957e-06 prot_P47164 => acetate + H+ + L-cystathionine  (cytoplasm)
   Genes: STR2 [YJR130C]

59. cystathionine b-lyase (arm) (arm_r_0308)
   H2O + L-cystathionine => pmet_r_0308  (cytoplasm)
   Genes: IRC7 [YFR055W] or STR3 [YGL184C]

60. cystathionine b-lyase (No1) (r_0308No1)
   pmet_r_0308 + 0.00030525 prot_P43623 => ammonium + L-homocysteine + pyruvate  (cytoplasm)
   Genes: IRC7 [YFR055W]

61. 5-methyltetrahydropteroyltriglutamate-homocysteine S-methyltransferase (No1) (r_0085No1)
   5-methyltetrahydropteroyltri-L-glutamic acid + L-homocysteine + 0.00084175 prot_P05694 => L-methionine + tetrahydropteroyltri-L-glutamic acid  (cytoplasm)
   Genes: MET6 [YER091C]

62. methionine adenosyltransferase (arm) (arm_r_0726)
   ATP + H2O + L-methionine => pmet_r_0726  (cytoplasm)
   Genes: SAM2 [YDR502C] or SAM1 [YLR180W]

63. methionine adenosyltransferase (No1) (r_0726No1)
   pmet_r_0726 + 3.1458 prot_P19358 => diphosphate + phosphate + S-adenosyl-L-methionine  (cytoplasm)
   Genes: SAM2 [YDR502C]

64. methionine adenosyltransferase (No2) (r_0726No2)
   pmet_r_0726 + 0.000476463 prot_P10659 => diphosphate + phosphate + S-adenosyl-L-methionine  (cytoplasm)
   Genes: SAM1 [YLR180W]

65. cystathionine beta-synthase (No1) (r_0309No1)
   L-homocysteine + L-serine + 1.292e-05 prot_P32582 => H2O + L-cystathionine  (cytoplasm)
   Genes: CYS4 [YGR155W]

66. cystathionine g-lyase (No1) (r_0310No1)
   H2O + L-cystathionine + 0.00015347 prot_P31373 => 2-oxobutanoate + ammonium + L-cysteine  (cytoplasm)
   Genes: CYS3 [YAL012W]

67. O-succinylhomoserine lyase (L-cysteine) (arm) (arm_r_0815)
   L-cysteine + O-succinyl-L-homoserine => pmet_r_0815  (cytoplasm)
   Genes: HSU1 [YLL058W] or YML082W or CYS3 [YAL012W]

68. O-succinylhomoserine lyase (L-cysteine) (No1) (r_0815No1)
   pmet_r_0815 + 2.2957e-06 prot_Q12198 => H+ + L-cystathionine + succinate  (cytoplasm)
   Genes: HSU1 [YLL058W]

69. O-succinylhomoserine lyase (L-cysteine) (reversible) (arm) (arm_r_0815_REV)
   H+ + L-cystathionine + succinate => pmet_r_0815_REV  (cytoplasm)
   Genes: HSU1 [YLL058W] or YML082W or CYS3 [YAL012W]

70. O-succinylhomoserine lyase (L-cysteine) (reversible) (No1) (r_0815_REVNo1)
   2.2957e-06 prot_Q12198 + pmet_r_0815_REV => L-cysteine + O-succinyl-L-homoserine  (cytoplasm)
   Genes: HSU1 [YLL058W]

71. O-succinylhomoserine lyase (L-cysteine) (reversible) (No2) (r_0815_REVNo2)
   2.2957e-06 prot_Q04533 + pmet_r_0815_REV => L-cysteine + O-succinyl-L-homoserine  (cytoplasm)
   Genes: YML082W

72. O-succinylhomoserine lyase (L-cysteine) (reversible) (No3) (r_0815_REVNo3)
   0.00015347 prot_P31373 + pmet_r_0815_REV => L-cysteine + O-succinyl-L-homoserine  (cytoplasm)
   Genes: CYS3 [YAL012W]

73. O-succinylhomoserine lyase (L-cysteine) (No2) (r_0815No2)
   pmet_r_0815 + 2.2957e-06 prot_Q04533 => H+ + L-cystathionine + succinate  (cytoplasm)
   Genes: YML082W

74. O-succinylhomoserine lyase (L-cysteine) (No3) (r_0815No3)
   0.0018519 prot_P31373 + pmet_r_0815 => H+ + L-cystathionine + succinate  (cytoplasm)
   Genes: CYS3 [YAL012W]

75. methionine synthase (No1) (r_0727No1)
   5-methyltetrahydrofolate + L-homocysteine + 0.00084175 prot_P05694 => H+ + L-methionine + THF  (cytoplasm)
   Genes: MET6 [YER091C]

76. glycine hydroxymethyltransferase (No1) (r_0502No1)
   L-serine + THF + 1.8519e-05 prot_P37291 => 5,10-methylenetetrahydrofolate + H2O + L-glycine  (cytoplasm)
   Genes: SHM2 [YLR058C]

77. glycine hydroxymethyltransferase (reversible) (No1) (r_0502_REVNo1)
   5,10-methylenetetrahydrofolate + H2O + L-glycine + 1.7581e-05 prot_P37291 => L-serine + THF  (cytoplasm)
   Genes: SHM2 [YLR058C]

78. L-serine deaminase (No1) (r_0689No1)
   L-serine + 6.9444e-05 prot_P25379 => ammonium + pyruvate  (cytoplasm)
   Genes: CHA1 [YCL064C]

79. pyruvate carboxylase (arm) (arm_r_0958)
   ATP + bicarbonate + pyruvate => pmet_r_0958  (cytoplasm)
   Genes: PYC2 [YBR218C] or PYC1 [YGL062W]

80. pyruvate carboxylase (No1) (r_0958No1)
   pmet_r_0958 + 4.6296e-06 prot_P32327 => ADP + H+ + oxaloacetate + phosphate  (cytoplasm)
   Genes: PYC2 [YBR218C]

81. aspartate transaminase (reversible) (No1) (r_0216_REVNo1)
   L-glutamate + oxaloacetate + 4.8393e-07 prot_P23542 => 2-oxoglutarate + L-aspartate  (cytoplasm)
   Genes: AAT2 [YLR027C]

82. aspartate transaminase (No1) (r_0216No1)
   2-oxoglutarate + L-aspartate + 8.6266e-07 prot_P23542 => L-glutamate + oxaloacetate  (cytoplasm)
   Genes: AAT2 [YLR027C]

83. 2-aminoadipate transaminase (arm) (arm_r_0018)
   2-oxoadipic acid + L-glutamate => pmet_r_0018  (cytoplasm)
   Genes: YER152C or ARO8 [YGL202W] or BNA3 [YJL060W]

84. 2-aminoadipate transaminase (No1) (r_0018No1)
   pmet_r_0018 + 1.8038e-07 prot_P10356 => 2-oxoglutarate + L-2-aminoadipate  (cytoplasm)
   Genes: YER152C

85. glutamate synthase (NADH2) (No1) (r_0472No1)
   2-oxoglutarate + H+ + L-glutamine + NADH + 3.9683e-06 prot_Q12680 => 2 L-glutamate + NAD  (cytoplasm)
   Genes: GLT1 [YDL171C]

86. glutamate 5-kinase (No1) (r_0468No1)
   ATP + L-glutamate + 2.4123e-05 prot_P32264 => ADP + L-gamma-glutamyl phosphate  (cytoplasm)
   Genes: PRO1 [YDR300C]

87. glutamate-5-semialdehyde dehydrogenase (No1) (r_0473No1)
   H+ + L-gamma-glutamyl phosphate + NADPH + 3.1271e-06 prot_P54885 => L-glutamic 5-semialdehyde + NADP(+) + phosphate  (cytoplasm)
   Genes: PRO2 [YOR323C]

88. isocitrate dehydrogenase (NADP) (No1) (r_0659No1)
   isocitrate + NADP(+) + 4.7646e-06 prot_P41939 => 2-oxoglutarate + carbon dioxide + NADPH  (cytoplasm)
   Genes: IDP2 [YLR174W]

89. isoleucine transaminase (No1) (r_0663No1)
   2-oxoglutarate + L-isoleucine + 2.584e-07 prot_P47176 => (S)-3-methyl-2-oxopentanoate + L-glutamate  (cytoplasm)
   Genes: BAT2 [YJR148W]

90. isoleucine transaminase (reversible) (No1) (r_0663_REVNo1)
   (S)-3-methyl-2-oxopentanoate + L-glutamate + 2.584e-07 prot_P47176 => 2-oxoglutarate + L-isoleucine  (cytoplasm)
   Genes: BAT2 [YJR148W]

91. L-erythro-4-hydroxyglutamate:2-oxoglutarate aminotransferase (No1) (r_0681No1)
   2-oxoglutarate + erythro-4-hydroxy-L-glutamic acid + 8.6266e-07 prot_P23542 => 4-hydroxy-2-oxoglutarate + L-glutamate  (cytoplasm)
   Genes: AAT2 [YLR027C]

92. glutamine synthetase (No1) (r_0476No1)
   ammonium + ATP + L-glutamate + 5.2709e-06 prot_P32288 => ADP + H+ + L-glutamine + phosphate  (cytoplasm)
   Genes: GLN1 [YPR035W]

93. anthranilate synthase (No1) (r_0203No1)
   chorismate + L-glutamine + 0.00047893 prot_P00899 + 0.00047893 prot_P00937 => anthranilate + H+ + L-glutamate + pyruvate  (cytoplasm)
   Genes: TRP2 [YER090W] and TRP3 [YKL211C]

94. anthranilate phosphoribosyltransferase (No1) (r_0202No1)
   anthranilate + PRPP + 9.5785e-05 prot_P07285 => diphosphate + N-(5-phospho-beta-D-ribosyl)anthranilate  (cytoplasm)
   Genes: TRP4 [YDR354W]

95. phosphoribosylanthranilate isomerase (No1) (r_0913No1)
   N-(5-phospho-beta-D-ribosyl)anthranilate + 4.0258e-06 prot_P00912 => 1-(2-carboxyphenylamino)-1-deoxy-D-ribulose 5-phosphate  (cytoplasm)
   Genes: TRP1 [YDR007W]

96. indole-3-glycerol-phosphate synthase (No1) (r_0566No1)
   1-(2-carboxyphenylamino)-1-deoxy-D-ribulose 5-phosphate + H+ + 2.5025e-05 prot_P00937 => 1-C-(indol-3-yl)glycerol 3-phosphate + carbon dioxide + H2O  (cytoplasm)
   Genes: TRP3 [YKL211C]

97. tryptophan synthase (indoleglycerol phosphate) (No1) (r_1055No1)
   1-C-(indol-3-yl)glycerol 3-phosphate + L-serine + 0.012456 prot_P00931 => glyceraldehyde 3-phosphate + H2O + L-tryptophan  (cytoplasm)
   Genes: TRP5 [YGL026C]

98. glyceraldehyde-3-phosphate dehydrogenase (arm) (arm_r_0486)
   glyceraldehyde 3-phosphate + NAD + phosphate => pmet_r_0486  (cytoplasm)
   Genes: TDH3 [YGR192C] or TDH1 [YJL052W] or TDH2 [YJR009C]

99. glyceraldehyde-3-phosphate dehydrogenase (No1) (r_0486No1)
   pmet_r_0486 + 3.0525e-05 prot_P00359 => 1,3-bisphospho-D-glycerate + H+ + NADH  (cytoplasm)
   Genes: TDH3 [YGR192C]

100. diphosphoglyceromutase (No1) (r_0356No1)
   1,3-bisphospho-D-glycerate + 4.8225e-07 prot_P00950 => 2,3-bisphospho-D-glyceric acid + H+  (cytoplasm)
   Genes: GPM1 [YKL152C]

101. diphosphoglyceromutase (reversible) (No1) (r_0356_REVNo1)
   2,3-bisphospho-D-glyceric acid + H+ + 4.8225e-07 prot_P00950 => 1,3-bisphospho-D-glycerate  (cytoplasm)
   Genes: GPM1 [YKL152C]

102. phosphoglycerate kinase (No1) (r_0892No1)
   1,3-bisphospho-D-glycerate + ADP + 5.1757e-07 prot_P00560 => 3-phosphonato-D-glycerate(3-) + ATP  (cytoplasm)
   Genes: PGK1 [YCR012W]

103. phosphoglycerate dehydrogenase (arm) (arm_r_0891)
   3-phosphonato-D-glycerate(3-) + NAD => pmet_r_0891  (cytoplasm)
   Genes: SER3 [YER081W] or SER33 [YIL074C]

104. phosphoglycerate dehydrogenase (No1) (r_0891No1)
   pmet_r_0891 + 8.9318e-07 prot_P40054 => 3-phospho-hydroxypyruvate + H+ + NADH  (cytoplasm)
   Genes: SER3 [YER081W]

105. phosphoserine transaminase (No1) (r_0918No1)
   3-phospho-hydroxypyruvate + L-glutamate + 0.00011156 prot_P33330 => 2-oxoglutarate + 3-phospho-serine  (cytoplasm)
   Genes: SER1 [YOR184W]

106. leucine transaminase (No1) (r_0699No1)
   2-oxoglutarate + L-leucine + 3.0933e-07 prot_P47176 => 4-methyl-2-oxopentanoate + L-glutamate  (cytoplasm)
   Genes: BAT2 [YJR148W]

107. leucine transaminase (reversible) (No1) (r_0699_REVNo1)
   4-methyl-2-oxopentanoate + L-glutamate + 2.584e-07 prot_P47176 => 2-oxoglutarate + L-leucine  (cytoplasm)
   Genes: BAT2 [YJR148W]

108. phenylalanine transaminase (No1) (r_0851No1)
   2-oxoglutarate + L-phenylalanine + 2.3148e-07 prot_P53090 => keto-phenylpyruvate + L-glutamate  (cytoplasm)
   Genes: ARO8 [YGL202W]

109. phenylalanine transaminase (reversible) (No1) (r_0851_REVNo1)
   keto-phenylpyruvate + L-glutamate + 2.3148e-07 prot_P53090 => 2-oxoglutarate + L-phenylalanine  (cytoplasm)
   Genes: ARO8 [YGL202W]

110. tryptophan transaminase (No1) (r_1056No1)
   2-oxoglutarate + L-tryptophan + 7.9365e-07 prot_P53090 => indole-3-pyruvate + L-glutamate  (cytoplasm)
   Genes: ARO8 [YGL202W]

111. histidinol-phosphate transaminase (No1) (r_0538No1)
   3-(imidazol-4-yl)-2-oxopropyl dihydrogen phosphate + L-glutamate + 8.9606e-08 prot_P07172 => 2-oxoglutarate + L-histidinol phosphate  (cytoplasm)
   Genes: HIS5 [YIL116W]

112. valine transaminase (No1) (r_1087No1)
   2-oxoglutarate + L-valine + 2.2474e-07 prot_P47176 => 3-methyl-2-oxobutanoate + L-glutamate  (cytoplasm)
   Genes: BAT2 [YJR148W]

113. 2-isopropylmalate synthase (arm) (arm_r_0024)
   3-methyl-2-oxobutanoate + acetyl-CoA + H2O => pmet_r_0024  (cytoplasm)
   Genes: LEU4 [YNL104C] or LEU9 [YOR108W]

114. 2-isopropylmalate synthase (No1) (r_0024No1)
   pmet_r_0024 + 2.0143e-05 prot_P06208 => 2-isopropylmalate + coenzyme A + H+  (cytoplasm)
   Genes: LEU4 [YNL104C]

115. 2-isopropylmalate hydratase (reversible) (No1) (r_0023_REVNo1)
   2-isopropylmalate + 2.9965e-05 prot_P07264 => 2-isopropylmaleic acid + H2O  (cytoplasm)
   Genes: LEU1 [YGL009C]

116. 2-isopropylmalate hydratase (No1) (r_0023No1)
   2-isopropylmaleic acid + H2O + 2.9965e-05 prot_P07264 => 2-isopropylmalate  (cytoplasm)
   Genes: LEU1 [YGL009C]

117. 3-isopropylmalate dehydratase (reversible) (No1) (r_0060_REVNo1)
   2-isopropylmaleic acid + H2O + 2.9965e-05 prot_P07264 => (2R,3S)-3-isopropylmalate  (cytoplasm)
   Genes: LEU1 [YGL009C]

118. 3-isopropylmalate dehydratase (No1) (r_0060No1)
   (2R,3S)-3-isopropylmalate + 2.9965e-05 prot_P07264 => 2-isopropylmaleic acid + H2O  (cytoplasm)
   Genes: LEU1 [YGL009C]

119. 3-isopropylmalate dehydrogenase (No1) (r_0061No1)
   (2R,3S)-3-isopropylmalate + NAD + 3.0694e-05 prot_P04173 => (2S)-2-isopropyl-3-oxosuccinate + H+ + NADH  (cytoplasm)
   Genes: LEU2 [YCL018W]

120. 2-oxo-4-methyl-3-carboxypentanoate decarboxylation (No1) (r_0029No1)
   (2S)-2-isopropyl-3-oxosuccinate + H+ + 2.2474e-07 prot_P47176 => 4-methyl-2-oxopentanoate + carbon dioxide  (cytoplasm)
   Genes: BAT2 [YJR148W]

121. 2-isopropylmalate synthase (No2) (r_0024No2)
   pmet_r_0024 + 2.0143e-05 prot_Q12166 => 2-isopropylmalate + coenzyme A + H+  (cytoplasm)
   Genes: LEU9 [YOR108W]

122. valine transaminase (reversible) (No1) (r_1087_REVNo1)
   3-methyl-2-oxobutanoate + L-glutamate + 2.584e-07 prot_P47176 => 2-oxoglutarate + L-valine  (cytoplasm)
   Genes: BAT2 [YJR148W]

123. 2-aminoadipate transaminase (reversible) (arm) (arm_r_0018_REV)
   2-oxoglutarate + L-2-aminoadipate => pmet_r_0018_REV  (cytoplasm)
   Genes: YER152C or ARO8 [YGL202W] or BNA3 [YJL060W]

124. 2-aminoadipate transaminase (reversible) (No1) (r_0018_REVNo1)
   9.992e-07 prot_P10356 + pmet_r_0018_REV => 2-oxoadipic acid + L-glutamate  (cytoplasm)
   Genes: YER152C

125. saccharopine dehydrogenase (NADP, L-glutamate forming) (No1) (r_0989No1)
   H+ + L-allysine + L-glutamate + NADPH + 8.4748e-07 prot_P38999 => H2O + L-saccharopine + NADP(+)  (cytoplasm)
   Genes: LYS9 [YNR050C]